Pathway: Lysine biosynthesis - Salmonella enterica subsp. enterica serovar Enteritidis OLF-SE1-1019-1
KEGG pathway senl00300
Organism: Salmonella enterica subsp. enterica serovar Enteritidis OLF-SE1-1019-1 (Prokaryotes > Bacteria > Enterobacteria > Salmonella)
Genes are placed on KEGG's reference pathway by orthology. The organism may not use every step.
Class: Metabolism > Amino acid metabolism

Lysine biosynthesis, succinyl-DAP pathway, aspartate => lysine (module M00016, complete in this genome)
(1) L-Aspartate => 4-Phospho-L-aspartate. ATP + L-Aspartate <=> ADP + 4-Phospho-L-aspartate (R00480, EC 2.7.2.4). Catalysed by aspartate kinase: IY59_21140; bifunctional aspartokinase / homoserine dehydrogenase 1: thrA (IY59_00010); bifunctional aspartokinase / homoserine dehydrogenase 2: metL (IY59_20605).
(2) 4-Phospho-L-aspartate => L-Aspartate 4-semialdehyde. L-Aspartate 4-semialdehyde + Orthophosphate + NADP+ <=> 4-Phospho-L-aspartate + NADPH + H+ (R02291, EC 1.2.1.11). Catalysed by aspartate-semialdehyde dehydrogenase: IY59_17785.
(3) L-Aspartate 4-semialdehyde => (2S,4S)-4-Hydroxy-2,3,4,5-tetrahydrodipicolinate. L-Aspartate 4-semialdehyde + Pyruvate <=> (2S,4S)-4-Hydroxy-2,3,4,5-tetrahydrodipicolinate + H2O (R10147, EC 4.3.3.7). Catalysed by 4-hydroxy-tetrahydrodipicolinate synthase: IY59_12860.
(4) (2S,4S)-4-Hydroxy-2,3,4,5-tetrahydrodipicolinate => 2,3,4,5-Tetrahydrodipicolinate. 2,3,4,5-Tetrahydrodipicolinate + NAD+ + H2O <=> (2S,4S)-4-Hydroxy-2,3,4,5-tetrahydrodipicolinate + NADH + H+ (R04198, EC 1.17.1.8). Catalysed by 4-hydroxy-tetrahydrodipicolinate reductase: IY59_00335. Alternatively: 2,3,4,5-Tetrahydrodipicolinate + NADP+ + H2O <=> (2S,4S)-4-Hydroxy-2,3,4,5-tetrahydrodipicolinate + NADPH + H+ (R04199, EC 1.17.1.8). Catalysed by 4-hydroxy-tetrahydrodipicolinate reductase: IY59_00335.
(5) 2,3,4,5-Tetrahydrodipicolinate => N-Succinyl-2-L-amino-6-oxoheptanedioate. Succinyl-CoA + 2,3,4,5-Tetrahydrodipicolinate + H2O <=> CoA + N-Succinyl-2-L-amino-6-oxoheptanedioate (R04365, EC 2.3.1.117). Catalysed by 2,3,4,5-tetrahydropyridine-2,6-dicarboxylate N-succinyltransferase: dapD (IY59_01115).
(6) N-Succinyl-2-L-amino-6-oxoheptanedioate <=> N-Succinyl-LL-2,6-diaminoheptanedioate. N-Succinyl-LL-2,6-diaminoheptanedioate + 2-Oxoglutarate <=> N-Succinyl-2-L-amino-6-oxoheptanedioate + L-Glutamate (R04475, EC 2.6.1.17). Catalysed by acetylornithine/N-succinyldiaminopimelate aminotransferase: argD (IY59_17440).
(7) N-Succinyl-LL-2,6-diaminoheptanedioate => LL-2,6-Diaminoheptanedioate. N-Succinyl-LL-2,6-diaminoheptanedioate + H2O <=> Succinate + LL-2,6-Diaminoheptanedioate (R02734, EC 3.5.1.18). Catalysed by succinyl-diaminopimelate desuccinylase: IY59_12830.
(8) LL-2,6-Diaminoheptanedioate <=> meso-2,6-Diaminoheptanedioate (R02735, EC 5.1.1.7). Catalysed by diaminopimelate epimerase: dapF (IY59_19815).
(9) meso-2,6-Diaminoheptanedioate => L-Lysine. meso-2,6-Diaminoheptanedioate <=> L-Lysine + CO2 (R00451, EC 4.1.1.20). Catalysed by diaminopimelate decarboxylase: IY59_15115.

Further reactions
* meso-2,6-Diaminoheptanedioate => UDP-N-acetylmuramoyl-L-alanyl-gamma-D-glutamyl-meso-2,6-diaminopimelate. ATP + UDP-N-acetylmuramoyl-L-alanyl-D-glutamate + meso-2,6-Diaminoheptanedioate <=> ADP + Orthophosphate + UDP-N-acetylmuramoyl-L-alanyl-gamma-D-glutamyl-meso-2,6-diaminopimelate (R02788, EC 6.3.2.13). Catalysed by UDP-N-acetylmuramoyl-L-alanyl-D-glutamate--2,6-diaminopimelate ligase: murE (IY59_00640).
* UDP-N-acetylmuramoyl-L-alanyl-gamma-D-glutamyl-meso-2,6-diaminopimelate => UDP-N-acetylmuramoyl-L-alanyl-D-glutamyl-6-carboxy-L-lysyl-D-alanyl-D-alanine. ATP + UDP-N-acetylmuramoyl-L-alanyl-gamma-D-glutamyl-meso-2,6-diaminopimelate + D-Alanyl-D-alanine <=> ADP + Orthophosphate + UDP-N-acetylmuramoyl-L-alanyl-D-glutamyl-6-carboxy-L-lysyl-D-alanyl-D-alanine (R04617, EC 6.3.2.10). Catalysed by UDP-N-acetylmuramoyl-tripeptide--D-alanyl-D-alanine ligase: murF (IY59_00645).
* L-Homoserine <=> L-Aspartate 4-semialdehyde. L-Homoserine + NAD+ <=> L-Aspartate 4-semialdehyde + NADH + H+ (R01773, EC 1.1.1.3). Catalysed by bifunctional aspartokinase / homoserine dehydrogenase 1: thrA; bifunctional aspartokinase / homoserine dehydrogenase 2: metL.
* L-Homoserine <=> L-Aspartate 4-semialdehyde. L-Homoserine + NADP+ <=> L-Aspartate 4-semialdehyde + NADPH + H+ (R01775, EC 1.1.1.3). Catalysed by bifunctional aspartokinase / homoserine dehydrogenase 1: thrA; bifunctional aspartokinase / homoserine dehydrogenase 2: metL.

Compounds on the reference map, across all species
Acetyl-CoA; 2-Oxoglutarate; L-Lysine; L-Aspartate; L-Homoserine; 2-Oxoadipate; L-Aspartate 4-semialdehyde; N6-(L-1,3-Dicarboxypropyl)-L-lysine; LL-2,6-Diaminoheptanedioate; meso-2,6-Diaminoheptanedioate; L-2-Aminoadipate; (R)-2-Hydroxybutane-1,2,4-tricarboxylate; 4-Phospho-L-aspartate; L-2-Amino-6-oxoheptanedioate; 2,3,4,5-Tetrahydrodipicolinate; (Z)-But-1-ene-1,2,4-tricarboxylate; L-2-Aminoadipate 6-semialdehyde; N6-Acetyl-LL-2,6-diaminoheptanedioate; N-Succinyl-LL-2,6-diaminoheptanedioate; N-Succinyl-2-L-amino-6-oxoheptanedioate; UDP-N-acetylmuramoyl-L-alanyl-gamma-D-glutamyl-meso-2,6-diaminopimelate; UDP-N-acetylmuramoyl-L-alanyl-D-glutamyl-6-carboxy-L-lysyl-D-alanyl-D-alanine; alpha-Aminoadipoyl-S-acyl enzyme; N-Acetyl-L-2-amino-6-oxopimelate; L-2-Aminoadipate adenylate; Homoisocitrate; L-Pyrrolysine; LysW-gamma-L-alpha-aminoadipate; LysW-gamma-L-alpha-aminoadipyl 6-phosphate; LysW-gamma-L-alpha-aminoadipate 6-semialdehyde; LysW-gamma-L-lysine; (2S,4S)-4-Hydroxy-2,3,4,5-tetrahydrodipicolinate; (2R,3R)-3-Methylornithine; (2R,3R)-3-Methylornithinyl-N6-lysine; (2R,3R)-3-Methylglutamyl-5-semialdehyde-N6-lysine

Modules complete in this genome
* Lysine biosynthesis, succinyl-DAP pathway, aspartate => lysine (M00016)

Related pathways
* Glycolysis / Gluconeogenesis; Citrate cycle (TCA cycle); Alanine, aspartate and glutamate metabolism; Glycine, serine and threonine metabolism; Lysine degradation; Peptidoglycan biosynthesis; Pyruvate metabolism
